Path2Models BMID000000140264: Limonene and pinene degradation
Organism: Escherichia coli O1:K1 / APEC
2 reactions and 2 genes.
The model assigns no subsystems; reactions are grouped by the KEGG pathway of their KEGG reaction, so a group may be only a fragment of its pathway. Arrows are two-way because the pipeline did not curate directions.

- 3-Hydroxy-2,6-dimethyl-5-methylene-heptanoyl-CoA <=> trans-2-Methyl-5-isopropylhexa-2,5-dienoyl-CoA + H2O in the intracellular. trans-2-Methyl-5-isopropylhexa-2,5-dienoyl-CoA hydro-lyase (EC 4.2.1.17), encoded by APECO1_2611 or APECO1_4225.
- 3-Hydroxy-2,6-dimethyl-5-methylene-heptanoyl-CoA <=> cis-2-Methyl-5-isopropylhexa-2,5-dienoyl-CoA + H2O in the intracellular. cis-2-Methyl-5-isopropylhexa-2,5-dienoyl-CoA hydro-lyase (EC 4.2.1.17), encoded by APECO1_2611 or APECO1_4225.

Genes: APECO1_2611, APECO1_4225